Amino acid metabolism: Valine, Leucine and Isoleucine biosynthesis in an organism or community that the file does not name
Subsystem of SRR9220375.asm1 (Gibbons-Lab/2021_microbiome_course_data), a genome-scale metabolic model of an organism or community that the file does not name. It holds 3 reactions and 5 genes.
The model file names no subsystems; reactions are grouped by the subsystem or pathway that their identifiers have in BiGG, VMH, KEGG or MetaCyc, so a group may be only a fragment of its pathway.

- 2-(alpha-Hydroxyethyl)thiamine diphosphate + Pyruvate -> (S)-2-Acetolactate + Thiamine diphosphate in the cytosol. Acetolactate synthase (step 2), encoded by k141_1531_115 or k141_1531_116 or k141_1531_152 or k141_1586_4.
- (S)-2-Aceto-2-hydroxybutanoate -> (R)-3-Hydroxy-3-methyl-2-oxopentanoate in the cytosol. Ketol-acid reductoisomerase, encoded by k141_1549_1.
- (R)-3-Hydroxy-3-methyl-2-oxopentanoate + H+ + NADPH -> (R)-2,3-Dihydroxy-3-methylpentanoate + NADP+ in the cytosol. Ketol-acid reductoisomerase, (R)-2,3-Dihydroxy-3-methylpentanoate forming, encoded by k141_1549_1.